367737.6 (emmamglass/PATHGENN): Biotin metabolism
Organism: Aliarcobacter butzleri RM4018
6 reactions and 6 genes.
The model file names no subsystems; reactions are grouped by the subsystem or pathway that their identifiers have in BiGG, VMH, KEGG or MetaCyc, so a group may be only a fragment of its pathway.
Identifiers like abu:Abu_1603 are KEGG genes, often of other species, which seem to stand in for this genome's matching genes.

1. Biotin:CoA ligase (AMP-forming) (rxn00792_c), EC 6.2.1.11, 6.3.4.10, 6.3.4.11
   BIOT + ATP → Biotinyl-5-AMP + PPi  (cytosol)
   Genes: abu:Abu_1603

2. Biotinyl-5'-AMP:apo-[carboxylase] ligase (AMP-forming) (rxn06864_c), EC 6.3.4.10, 6.3.4.11, 6.3.4.15
   Apo-[carboxylase] + Biotinyl-5-AMP ⇌ AMP + 2 H+ + Holo-[carboxylase]  (cytosol)
   Genes: abu:Abu_1603

3. S-Adenosyl-L-Methionine:Malonyl-Coa O-Methyltransferase (rxn16385_c), EC 2.1.1.197
   S-Adenosyl-L-methionine + Malonyl-CoA ⇌ Malonyl-CoA methyl ester + S-Adenosyl-homocysteine  (cytosol)
   Genes: cbn:CbC4_0593 or abu:Abu_2275

4. 6-Carboxyhexanoyl-Coa:L-Alanine C-Carboxyhexanoyltransferase (Decarboxylating) (rxn02297_c), EC 2.3.1.47
   Pimeloyl-CoA + L-Alanine + H+ ⇌ 8-Amino-7-oxononanoate + CoA + CO2  (cytosol)
   Genes: abu:Abu_0254

5. 7,8-diaminonanoate transaminase (rxn27779_c), EC 2.6.1.62
   8-Amino-7-oxononanoate + S-Adenosyl-L-methionine ⇌ 7-8-Diaminononanoate + S-Adenosyl-4-methylthio-2-oxobutanoate  (cytosol)
   Genes: abu:Abu_1636

6. 7,8-Diaminononanoate:carbon-dioxide cyclo-ligase (rxn27785_c), EC 6.3.3.3
   ATP + CO2 + 7-8-Diaminononanoate → Dethiobiotin + ADP + Phosphate + 3 H+  (cytosol)
   Genes: abu:Abu_1922